Folate Metabolism in an organism or community that the file does not name
Subsystem of iEcHS_1320 (pascalaldo/bigg_models_data), a genome-scale metabolic model of an organism or community that the file does not name. It holds 9 reactions and 10 genes.
The model file names no subsystems; reactions are grouped by the subsystem or pathway that their identifiers have in BiGG, VMH, KEGG or MetaCyc, so a group may be only a fragment of its pathway.

1. Glycolaldehyde dehydrogenase (GCALDD), EC 1.2.1.21
   Glycolaldehyde + H2O + NAD+ => Glycolate + 2 H+ + NADH  (cytosol)
   Genes: EcHS_A1498

2. Aminomethyltransferase (FOMETRi), EC 2.1.2.10
   5-Formyltetrahydrofolate + H+ => H2O + 5,10-Methenyltetrahydrofolate  (cytosol)
   Genes: EcHS_A3070

3. methenyltetrahydrofolate cyclohydrolase (MTHFC), EC 1.5.1.15, 3.5.4.9
   H2O + 5,10-Methenyltetrahydrofolate <=> 10-Formyltetrahydrofolate + H+  (cytosol)
   Genes: EcHS_A0603

4. formyltetrahydrofolate deformylase (FTHFD), EC 3.5.1.10
   10-Formyltetrahydrofolate + H2O => Formate + H+ + 5,6,7,8-Tetrahydrofolate  (cytosol)
   Genes: EcHS_A1340

5. formate-tetrahydrofolate ligase (FTHFLi), EC 6.3.4.3
   ATP + Formate + 5,6,7,8-Tetrahydrofolate => 10-Formyltetrahydrofolate + ADP + Phosphate  (cytosol)

6. Glycine Cleavage System (GLYCL), EC 1.4.4.2, 1.8.1.4, 2.1.2.10
   Glycine + NAD+ + 5,6,7,8-Tetrahydrofolate => CO2 + 5,10-Methylenetetrahydrofolate + NADH + Ammonium  (cytosol)
   Genes: EcHS_A3063 and EcHS_A3062 and EcHS_A3064 and EcHS_A0120

7. methylenetetrahydrofolate dehydrogenase (NADP) (MTHFD), EC 1.5.1.5
   5,10-Methylenetetrahydrofolate + NADP+ <=> 5,10-Methenyltetrahydrofolate + NADPH  (cytosol)
   Genes: EcHS_A0603

8. Tetrahydrofolate aminomethyltransferase (THFAT), EC 2.1.2.10
   H2O + 5,10-Methenyltetrahydrofolate => 5-Formyltetrahydrofolate + H+  (cytosol)
   Genes: EcHS_A2704

9. 5,10-methylenetetrahydrofolate reductase (NADH) (MTHFR2), EC 1.5.1.20
   2 H+ + 5,10-Methylenetetrahydrofolate + NADH => 5-Methyltetrahydrofolate + NAD+  (cytosol)
   Genes: EcHS_A4175